Lactobacillus curvatus strain WiKim52 (Tjmoutinho/Lactobacillus): Pantothenate and CoA biosynthesis
Organism: Latilactobacillus curvatus
11 reactions and 6 genes.
The model file names no subsystems; reactions are grouped by the subsystem or pathway that their identifiers have in BiGG, VMH, KEGG or MetaCyc, so a group may be only a fragment of its pathway.

1. ATP:pantothenate 4'-phosphotransferase, EC 2.7.1.33
   ATP + PAN <=> ADP + H+ + 4-phosphopantothenate  (cytosol)
   Genes: 28038_._24_._peg_._276 or 28038_._24_._peg_._276

2. (R)-4'-Phosphopantothenate:L-cysteine ligase, EC 6.3.2.5
   CTP + L-Cysteine + 4-phosphopantothenate => PPi + CMP + 2 H+ + (R)-4'-Phosphopantothenoyl-L-cysteine  (cytosol)
   Genes: 28038_._24_._peg_._1816

3. ATP:pantothenate 4'-phosphotransferase, EC 2.7.1.33
   ATP + N-Pantothenoylcysteine <=> ADP + H+ + (R)-4'-Phosphopantothenoyl-L-cysteine  (cytosol)
   Genes: 28038_._24_._peg_._276

4. N-[(R)-4'-Phosphopantothenoyl]-L-cysteine carboxy-lyase, EC 4.1.1.36
   H+ + (R)-4'-Phosphopantothenoyl-L-cysteine => CO2 + Phosphopantetheine  (cytosol)
   Genes: 28038_._24_._peg_._1816 and 28038_._24_._peg_._1816

5. ATP:pantetheine-4'-phosphate adenylyltransferase, EC 2.7.7.3
   ATP + Phosphopantetheine <=> PPi + Dephospho-CoA  (cytosol)
   Genes: 28038_._24_._peg_._1669

6. ATP:dephospho-CoA 3'-phosphotransferase, EC 2.7.1.24
   ATP + Dephospho-CoA => ADP + CoA + H+  (cytosol)
   Genes: 28038_._24_._peg_._1027

7. ATP:pantothenate 4'-phosphotransferase, EC 2.7.1.33, 2.7.1.34
   ATP + Pantetheine <=> ADP + H+ + Phosphopantetheine  (cytosol)
   Genes: 28038_._24_._peg_._276

8. (R)-4'-Phosphopantothenate:L-cysteine ligase, EC 6.3.2.5, 6.3.2.51
   ATP + L-Cysteine + 4-phosphopantothenate => PPi + AMP + 2 H+ + (R)-4'-Phosphopantothenoyl-L-cysteine  (cytosol)
   Genes: 28038_._24_._peg_._1816

9. (R)-Pantoate:NADP+ 2-oxidoreductase, EC 1.1.1.169
   NADP + Pantoate <=> NADPH + H+ + 2-Dehydropantoate  (cytosol)
   Genes: 28038_._24_._peg_._166 or 28038_._24_._peg_._166

10. 5,10-Methylenetetrahydrofolate:3-methyl-2-oxobutanoate hydroxymethyltransferase, EC 2.1.2.11
   H2O + 3-Methyl-2-oxobutanoate + 5-10-Methylenetetrahydrofolate <=> Tetrahydrofolate + 2-Dehydropantoate  (cytosol)
   Genes: 28038_._24_._peg_._1838

11. CoA:apo-[acyl-carrier-protein] pantetheinephosphotransferase, EC 2.7.8.-, 2.7.8.7
   CoA + apo-ACP => Adenosine 3-5-bisphosphate + ACP  (cytosol)

Genes: 28038_._24_._peg_._1816, 28038_._24_._peg_._1027, 28038_._24_._peg_._1669, 28038_._24_._peg_._276, 28038_._24_._peg_._166, 28038_._24_._peg_._1838